Organism: Bos taurus
Category: Metabolite Pathway / Metabolic
Propagated by homology from SMP0022128

Summary
A triglyceride (TG, triacylglycerol, TAG, or triacylglyceride) is an ester derived from glycerol and three fatty acids. Triglycerides are the main constituents of body fat in humans and other animals, as well as vegetable fat. They are also present in the blood to enable the bidirectional transference of adipose fat and blood glucose from the liver, and are a major component of human skin oils. (Wikipedia) De novo biosynthesis of triglycerides is also known as the phosphatidic acid pathway, and it is mainly associated with the liver and adipose tissue. All membrane-localized enzymes are coloured dark green in the image. First, dihydroxyacetone phosphate (or glycerone phosphate) from glycolysis is used by the cytosolic enzyme glycerol-3-phosphate dehydrogenase [NAD(+)] to synthesize sn-glycerol 3-phosphate. Second, the mitochondrial outer membrane enzyme glycerol-3-phosphate acyltransferase esterifies an acyl-group to the sn-1 position of sn-glycerol 3-phosphate to form 1-acyl-sn-glycerol 3-phosphate (lysophosphatidic acid or LPA). The next three steps are localized to the endoplasmic reticulum membrane. The enzyme 1-acyl-sn-glycerol-3-phosphate acyltransferase converts LPA into phosphatidic acid (1,2-diacyl-sn-glycerol 3-phosphate) by esterifying an acyl-group to the sn-2 position of the glycerol backbone. Next, magnesium-dependent phosphatidate phosphatase catalyzes the conversion of phosphatidic acid into diacylglycerol. Last, the enzyme diacylglycerol O-acyltransferase synthesizes triacylglycerol from diacylglycerol and a fatty acyl-CoA.

Proteins
Glycerol-3-phosphate dehydrogenase [NAD(+)], cytoplasmic (GPD1, Q5EA88)

Metabolites
cis-Vaccenoyl-CoA; Coenzyme A; DG(18:1(11Z)/22:6(4Z,7Z,10Z,13Z,16Z,19Z)/0:0); Dihydroxyacetone phosphate; Docosadienoyl-CoA; Docosahexaenoyl-CoA; Glycerol 3-phosphate; Hydrogen Ion; LysoPA(18:1(11Z)/0:0); NAD; NADH; PA(18:1(11Z)/22:6(4Z,7Z,10Z,13Z,16Z,19Z)); Phosphate; TG(18:1(11Z)/22:6(4Z,7Z,10Z,13Z,16Z,19Z)/22:2(13Z,16Z)); Water

Reactions among these elements
1. Dihydroxyacetone phosphate + NADH => Glycerol 3-phosphate + NAD; enzyme: Glycerol-3-phosphate dehydrogenase [NAD(+)], cytoplasmic (GPD1)
2. cis-Vaccenoyl-CoA + Glycerol 3-phosphate => Coenzyme A + LysoPA(18:1(11Z)/0:0); enzyme: Glycerol-3-phosphate acyltransferase (GNPAT), glycerol-3-phosphate acyltransferase
3. LysoPA(18:1(11Z)/0:0) + Docosahexaenoyl-CoA => Coenzyme A + PA(18:1(11Z)/22:6(4Z,7Z,10Z,13Z,16Z,19Z)); enzyme: 1-Acyl-sn-glycerol-3-phosphate acyltransferase (AGPAT1)
4. PA(18:1(11Z)/22:6(4Z,7Z,10Z,13Z,16Z,19Z)) + Water => DG(18:1(11Z)/22:6(4Z,7Z,10Z,13Z,16Z,19Z)/0:0) + Phosphate; enzyme: Phosphatidate phosphatase
5. DG(18:1(11Z)/22:6(4Z,7Z,10Z,13Z,16Z,19Z)/0:0) + Docosadienoyl-CoA => TG(18:1(11Z)/22:6(4Z,7Z,10Z,13Z,16Z,19Z)/22:2(13Z,16Z)) + Coenzyme A; enzyme: Diacylglycerol O-acyltransferase

References
PMID 16305752, PMID 16276094, PMID 11860120, PMID 19393038, PMID 11827942, PMID 12077321

Pathway: De Novo Triacylglycerol Biosynthesis TG(18:1(11Z)/22:6(4Z,7Z,10Z,13Z,16Z,19Z)/22:2(13Z,16Z)) (SMP0154970)